One subsystem of bin_016 (David-Lee86/min-com-choc), a genome-scale metabolic model of an organism or community that the file does not name: 4 reactions and 1 gene.

1. L-Glutamine amidohydrolase
   L-glutamine + H2O -> L-glutamate + ammonia + H+  (cytosol)

2. RXN-9386
   a tRNAGln + L-glutamate + ATP -> an L-glutamyl-[tRNAGln] + AMP + diphosphate  (cytosol)
   Genes: bin_016_contig53_57389_58876_+

3. RXN-20082
   ATP + an L-glutamyl-[tRNAGln] -> a 5-phosphooxy-L-glutamyl-[tRNAGln] + ADP  (cytosol)

4. RXN-20083
   a 5-phosphooxy-L-glutamyl-[tRNAGln] + ammonia -> an L-glutaminyl-[tRNAGln] + phosphate  (cytosol)

Subsystem: glutaminyl-tRNAgln biosynthesis via transamidation